Pyruvate metabolism in an organism or community that the file does not name
Subsystem of SRR9205627.asm1 (Gibbons-Lab/2021_microbiome_course_data), a genome-scale metabolic model of an organism or community that the file does not name. It holds 20 reactions and 25 genes.
The model file names no subsystems; reactions are grouped by the subsystem or pathway that their identifiers have in BiGG, VMH, KEGG or MetaCyc, so a group may be only a fragment of its pathway.

1. AADb
   Acetate + ATP <-> Acetyl-adenylate + Diphosphate  (cytosol)
   Genes: k141_3_76

2. AADa
   Acetyl-adenylate + CoA <-> Acetyl-CoA + AMP  (cytosol)
   Genes: k141_3_76

3. Acetaldehyde dehydrogenase (acetylating), EC 1.2.1.10
   Acetaldehyde + CoA + NAD+ <-> Acetyl-CoA + H+ + NADH  (cytosol)
   Genes: k141_3_89

4. Phosphotransacetylase, EC 2.3.1.8
   Acetyl-CoA + Phosphate <-> Acetyl phosphate + CoA  (cytosol)
   Genes: k141_75_8 or k141_87_11

5. Acetate kinase, EC 2.7.2.1, 2.7.2.15
   Acetate + ATP <-> Acetyl phosphate + ADP  (cytosol)
   Genes: k141_124_104 or k141_87_10

6. Succinyl-CoA:acetate CoA transferase, EC 2.8.3.18
   Acetate + Succinyl-CoA <-> Acetyl-CoA + Succinate  (cytosol)
   Genes: k141_24_11

7. 2-alpha-Hydroxyethylthiamine diphosphate lipoamide
   Hydroxy ethyl Thiamin diphosphate + Lipoamide <-> S-Acetyldihydrolipoamide + Thiamine diphosphate  (cytosol)
   Genes: k141_25_30

8. Acetyl-CoA synthetase, EC 6.2.1.1
   Acetate + ATP + CoA -> Acetyl-CoA + AMP + Diphosphate  (cytosol)
   Genes: k141_3_76

9. Aldose reductase (acetol)
   Acetol cytosol + H+ + NADPH -> (S)-Propane-1,2-diol + NADP+  (cytosol)
   Genes: k141_59_27

10. D-Lactaldehyde NAD+ oxidoreductase (glutathione-formylating)
   Reduced glutathione + D-Lactaldehyde + NAD+ <-> H+ + (R)-S-Lactoylglutathione + NADH  (cytosol)

11. Lactate racemase, EC 5.1.2.1
   L-Lactate <-> D-Lactate  (cytosol)

12. D-lactate dehydrogenase, EC 1.1.1.28
   D-Lactate + NAD+ <-> H+ + NADH + Pyruvate  (cytosol)
   Genes: k141_92_58 or k141_93_33

13. Pyruvate formate lyase, EC 2.3.1.54
   CoA + Pyruvate -> Acetyl-CoA + Formate  (cytosol)
   Genes: k141_100_21 or k141_30_17 or (k141_100_21 and k141_100_22) or (k141_30_17 and k141_30_18)

14. Pyruvate flavodoxin oxidoreductase, EC 1.2.7.-, 1.2.7.1
   CoA + Flavodoxin (oxidized) - obsolete + H+ + Pyruvate -> Acetyl-CoA + CO2 + Flavodoxin (reduced) - obsolete  (cytosol)
   Genes: (k141_116_3 and k141_16_31) or (k141_116_3 and k141_25_31)

15. Pyruvate oxidase
   H+ + O2 + Phosphate + Pyruvate -> Acetyl phosphate + CO2 + Hydrogen peroxide  (cytosol)
   Genes: k141_73_18

16. Sodium transport out via ABC system, EC 3.6.3.15, 3.6.3.7
   ATP [cytosol] + H2O [cytosol] + Sodium [cytosol] -> ADP [cytosol] + H+ [cytosol] + Sodium [extracellular space] + Phosphate [cytosol]
   Genes: k141_41_90 or (k141_10_13 and k141_10_14)

17. Oxaloacetate decarboxylase, EC 1.1.1.38, 1.1.1.40, 4.1.1.3
   H+ + Oxaloacetate -> CO2 + Pyruvate  (cytosol)
   Genes: k141_109_30 or k141_75_8

18. Oxaloacetate decarboxylase sodium pump
   H+ [cytosol] + 2 Sodium [cytosol] + Oxaloacetate [cytosol] -> CO2 [cytosol] + 2 Sodium [periplasm] + Pyruvate [cytosol]
   Genes: k141_109_30 and k141_94_24

19. Alcohol dehydrogenase  reverse rxn  acetaldehyde   ethanol, EC 1.1.1.1, 1.1.1.71
   Acetaldehyde + H+ + NADH <-> Ethanol + NAD+  (cytosol)
   Genes: k141_3_89 or k141_89_4

20. Alcohol dehydrogenase (ethanol), EC 1.1.1.1, 1.1.1.71
   Ethanol + NAD+ <-> Acetaldehyde + H+ + NADH  (cytosol)
   Genes: k141_3_89 or k141_89_4

Genes: k141_3_76, k141_3_89, k141_124_104, k141_87_10, k141_25_30, k141_89_4, k141_59_27, k141_92_58, k141_93_33, k141_41_90, k141_10_13, k141_10_14, k141_109_30, k141_75_8, k141_94_24, k141_100_21, k141_30_17, k141_100_22, k141_30_18, k141_116_3, k141_16_31, k141_25_31, k141_87_11, k141_73_18, k141_24_11